De Novo Triacylglycerol Biosynthesis TG(18:1(11Z)/20:4(8Z,11Z,14Z,17Z)/20:5(5Z,8Z,11Z,14Z,17Z)) (SMP0086237, PW087256)

Organism: Caenorhabditis elegans
Category: Metabolic

Description:
A triglyceride (TG, triacylglycerol, TAG, or triacylglyceride) is an ester derived from glycerol and three fatty acids. Triglycerides are the main constituents of body fat in humans and other animals, as well as vegetable fat (Wikipedia). De novo biosynthesis of triglycerides is also known as the phosphatidic acid pathway. All membrane-localized enzymes are coloured dark green in the image. First, dihydroxyacetone phosphate (or glycerone phosphate) from glycolysis is used by the cytoplasmic enzyme glycerol-3-phosphate dehydrogenase [NAD(+)] to synthesize sn-glycerol 3-phosphate. Second, the mitochondrial outer membrane enzyme glycerol-3-phosphate acyltransferase esterifies an acyl-group to the sn-1 position of sn-glycerol 3-phosphate to form 1-acyl-sn-glycerol 3-phosphate (lysophosphatidic acid or LPA). The next three steps are localized to the endoplasmic reticulum membrane. The enzyme 1-acyl-sn-glycerol-3-phosphate acyltransferase converts LPA into phosphatidic acid (1,2-diacyl-sn-glycerol 3-phosphate) by esterifying an acyl-group to the sn-2 position of the glycerol backbone. Next, phosphatidate phosphatase catalyzes the conversion of phosphatidic acid into diacylglycerol. Last, the enzyme diacylglycerol O-acyltransferase synthesizes triacylglycerol from diacylglycerol and a fatty acyl-CoA.

Proteins:
Probable glycerol-3-phosphate dehydrogenase 2 (gpdh-2, P34517); O-acyltransferase (mboa-2, Q9NCE1); LiPIN (Mammalian lipodystrophy associated) homolog (lpin-1, Q9XXT5); Putative 1-acyl-sn-glycerol-3-phosphate acyltransferase acl-1 (acl-1, Q93841); Probable glycerol-3-phosphate acyltransferase, mitochondrial (acl-6, Q22949)

Metabolites:
Coenzyme A; DG(18:1(11Z)/20:4(8Z,11Z,14Z,17Z)/0:0); Dihydroxyacetone phosphate; Eicosapentaenoyl-CoA; Eicosatetraenoyl-CoA; Glycerol 3-phosphate; Hydrogen Ion; LPA(18:1(11Z)/0:0); NAD; NADH; PA(18:1(11Z)/20:4(8Z,11Z,14Z,17Z)); Phosphate; TG(18:1(11Z)/20:4(8Z,11Z,14Z,17Z)/20:5(5Z,8Z,11Z,14Z,17Z)); Water; cis-Vaccenoyl-CoA

Reactions and transport:
1. NADH + Dihydroxyacetone phosphate + Hydrogen Ion => NAD + Glycerol 3-phosphate; catalysed by Glycerol-3-phosphate dehydrogenase [NAD(+)], cytoplasmic (gpdh-2)
2. Glycerol 3-phosphate + cis-Vaccenoyl-CoA => Coenzyme A + LPA(18:1(11Z)/0:0); catalysed by Probable glycerol-3-phosphate acyltransferase, mitochondrial (acl-6)
3. Transport: LPA(18:1(11Z)/0:0) [Mitochondrial Outer Membrane] => LPA(18:1(11Z)/0:0) [Endoplasmic Reticulum Membrane]
4. Eicosatetraenoyl-CoA + LPA(18:1(11Z)/0:0) => Coenzyme A + PA(18:1(11Z)/20:4(8Z,11Z,14Z,17Z)); catalysed by Putative 1-acyl-sn-glycerol-3-phosphate acyltransferase acl-1 (acl-1)
5. Water + PA(18:1(11Z)/20:4(8Z,11Z,14Z,17Z)) => DG(18:1(11Z)/20:4(8Z,11Z,14Z,17Z)/0:0) + Phosphate; catalysed by LiPIN (Mammalian lipodystrophy associated) homolog (lpin-1)
6. Eicosapentaenoyl-CoA + DG(18:1(11Z)/20:4(8Z,11Z,14Z,17Z)/0:0) => Coenzyme A + TG(18:1(11Z)/20:4(8Z,11Z,14Z,17Z)/20:5(5Z,8Z,11Z,14Z,17Z)); catalysed by O-acyltransferase (mboa-2)

Linked pathways:
Glycolysis via Dihydroxyacetone phosphate